Cysteine and methionine metabolism in Thermodesulfobacterium commune DSM 2178
Subsystem of KBase model GCF_000734015.1, a genome-scale metabolic model of Thermodesulfobacterium commune DSM 2178. It holds 10 reactions and 7 genes.
The model file names no subsystems; reactions are grouped by the subsystem or pathway that their identifiers have in BiGG, VMH, KEGG or MetaCyc, so a group may be only a fragment of its pathway.

1. O3-acetyl-L-serine:hydrogen-sulfide 2-amino-2-carboxyethyltransferase, EC 2.5.1.47, 2.5.1.65
   H2S + O-Acetyl-L-serine => Acetate + L-Cysteine  (cytosol)
   Genes: HL41_RS07140

2. 5-Methylthio-5-deoxy-D-ribose-1-phosphate ketol-isomerase, EC 5.3.1.23
   methylthioribose-1-phosphate <=> methylthioribulose-1-phosphate  (cytosol)
   Genes: HL41_RS03285

3. S-Adenosyl-L-homocysteine hydrolase, EC 3.3.1.1
   H2O + S-Adenosyl-homocysteine <=> Homocysteine + Adenosine  (cytosol)
   Genes: HL41_RS04570

4. 5-Methyltetrahydropteroyltri-L-glutamate:L-homocysteine S-methyltransferase, EC 2.1.1.14
   Homocysteine + 5-Methyltetrahydropteroyltri-L-glutamate <=> L-Methionine + Tetrahydropteroyltri-L-glutamate  (cytosol)
   Genes: HL41_RS07210

5. ATP:L-methionine S-adenosyltransferase, EC 2.5.1.6
   H2O + ATP + L-Methionine => Phosphate + PPi + S-Adenosyl-L-methionine + H+  (cytosol)
   Genes: HL41_RS04565

6. S-adenosyl-L-methionine carboxy-lyase [(5-deoxy-5-adenosyl)(3-aminopropyl)methylsulfonium-forming], EC 4.1.1.50
   S-Adenosyl-L-methionine + H+ => CO2 + S-Adenosylmethioninamine  (cytosol)

7. S-Adenosylmethioninamine:putrescine 3-aminopropyltransferase, EC 2.5.1.16
   Putrescine + S-Adenosylmethioninamine => H+ + 5-Methylthioadenosine + Spermidine  (cytosol)
   Genes: HL41_RS06520 and HL41_RS05335

8. Acetyl-CoA:L-homoserine O-acetyltransferase, EC 2.3.1.31
   Acetyl-CoA + L-Homoserine => CoA + O-Acetyl-L-homoserine  (cytosol)

9. O-acetyl-L-homoserine:hydrogen sulfide S-(3-amino-3-carboxypropyl)transferase, EC 2.5.1.49, 4.2.99.10
   H2S + O-Acetyl-L-homoserine => Acetate + Homocysteine  (cytosol)

10. L-Cysteine hydrogen-sulfide-lyase (deaminating; pyruvate-forming), EC 4.1.99.1, 4.4.1.1, 4.4.1.28
   NH3 + Pyruvate + H+ + H2S => H2O + L-Cysteine  (cytosol)